KBase model GCF_001865855.1: Thiamine metabolism
Organism: Nocardia seriolae
6 reactions and 5 genes.
The model file names no subsystems; reactions are grouped by the subsystem or pathway that their identifiers have in BiGG, VMH, KEGG or MetaCyc, so a group may be only a fragment of its pathway.

reaction | equation | compartment | EC | gene rule | PMID
rxn02484_c0: ATP:4-amino-5-hydroxymethyl-2-methylpyrimidine 5-phosphotransferase | ATP + Toxopyrimidine <-> ADP + H+ + 4-Amino-5-phosphomethyl-2-methylpyrimidine | cytosol | 2.7.1.49 | NS506_RS05820 | -
rxn03108_c0: ATP:4-amino-2-methyl-5-phosphomethylpyrimidine phosphotransferase | ATP + H+ + 4-Amino-5-phosphomethyl-2-methylpyrimidine <-> ADP + 4-Amino-2-methyl-5-diphosphomethylpyrimidine | cytosol | 2.7.4.7 | NS506_RS05820 | -
rxn02305_c0: 2-methyl-4-amino-5-hydroxymethylpyrimidine-diphosphate:4-methyl-5-(2-phosphoethyl)-thiazole 2-methyl-4-aminopyridine-5-methenyltransferase | 4-Methyl-5--2-phosphoethyl-thiazole + 4-Amino-2-methyl-5-diphosphomethylpyrimidine <-> PPi + Thiamine phosphate | cytosol | 2.5.1.3 | NS506_RS05735 | -
rxn00438_c0: ATP:thiamin-phosphate phosphotransferase | ATP + H+ + Thiamine phosphate <-> ADP + TPP | cytosol | 2.7.4.16 | NS506_RS31860 | -
rxn07295_c0: glycine oxidase | Glycine -> 3 H+ + Iminoglycine | cytosol | 1.4.3.19 | NS506_RS05740 | -
rxn03909_c0: 1-Deoxy-D-xylulose-5-phosphate pyruvate-lyase (carboxylating) | Pyruvate + H+ + Glyceraldehyde3-phosphate -> CO2 + 1-deoxy-D-xylulose5-phosphate | cytosol | 2.2.1.7 | NS506_RS28410 | -

Genes: NS506_RS05735, NS506_RS05820, NS506_RS05740, NS506_RS28410, NS506_RS31860